AGORA2 Escherichia coli DEC15B: Fluorobenzoate degradation
Organism: Escherichia coli DEC15B
3 reactions and 1 gene.

reaction | equation | compartment | EC | gene rule | PMID
3-fluorocyclohexadiene-cis,cis-1,2-diol-1-carboxylate:NAD+oxidoreductase (decarboxylating) | 3-Fluorocyclohexadiene-cis,cis-1,2-diol-1-carboxylate + Nicotinamide adenine dinucleotide => 3-Fluorocatechol + Carbon dioxide + Nicotinamide adenine dinucleotide - reduced | cytosol | - | WP_000347664.1 | -
4-fluorocyclohexadiene-cis,cis-1,2-diol-1-carboxylate:NAD+oxidoreductase (decarboxylating) | 4-Fluorocyclohexadiene-cis,cis-1,2-diol-1-carboxylate + Nicotinamide adenine dinucleotide <=> 4-Fluorocatechol + Carbon dioxide + Nicotinamide adenine dinucleotide - reduced | cytosol | - | WP_000347664.1 | -
5-Fluorocyclohexadiene-cis,cis-1,2-diol-1-carboxylate:NAD+oxidoreductase (decarboxylating) | 5-Fluorocyclohexadiene-cis,cis-1,2-diol-1-carboxylate + Nicotinamide adenine dinucleotide <=> 4-Fluorocatechol + Carbon dioxide + Nicotinamide adenine dinucleotide - reduced | cytosol | - | WP_000347664.1 | -